S1SBMLmodel (Benjamin-Reyes-S/MitoCore-curation-workflow), a genome-scale metabolic model of Homo sapiens: subsystems with one or two reactions

Objective Function - ATP
- H2O + ATP => ADP + Orthophosphate + H + Biomass in the cytosol. OF ATP MitoCore Maximum ATP production (ATP hydrolysis), no gene assigned.

Objective Function - Heme
- Heme => Biomass in the mitochondrion. OF HEME MitoCore Maximum Heme production, no gene assigned.

Objective Function - Lipid synthesis
- 0.4 Phosphatidylcholine + 0.34 Phosphatidylethanolamine + 0.3 Phosphatidylserine + 0.18 Cardiolipin => Biomass in the mitochondrion. OF LIPID MitoCore Maximum lipid synthesis (Mito Inner Membrane), no gene assigned.

Objective Function - Protein Synthesis
- 0.19 L-Histidine + 0.43 L-Isoleucine + 0.82 L-Leucine + 0.89 L-Lysine + 0.23 L-Methionine + 0.39 L-Phenylalanine + 0.47 L-Threonine + 0.02 L-Tryptophan + 0.53 L-Valine + 0.54 L-Arginine + 0.53 L-Aspartate + 0.07 L-Cysteine + 0.58 L-Glutamate + 0.49 L-Glutamine + 0.81 Glycine + 0.62 L-Proline + 0.59 L-Serine + 0.24 L-Tyrosine + 0.42 L-Asparagine + 0.76 L-Alanine => Biomass in the mitochondrion. OF PROTEIN MitoCore Maxmium production of amino acids for protein synthesis, no gene assigned.

Reductive carboxylation / Acetyl-CoA production for biosynthesis
- ATP + CoA + Citrate => ADP + Orthophosphate + Acetyl-CoA + Oxaloacetate in the cytosol. ACITL ATP + Citrate + CoA --> ADP + Orthophosphate + Acetyl-CoA + Oxaloacetate (EC 2.3.3.8), encoded by ACLY.

Butanoate metabolism
- ATP [mitochondrion] + CoA [mitochondrion] + Butanoic acid [mitochondrion] + 0.00727859 prot_pool pseudometabolite for unmeasured proteins [autoPACMEN] => AMP [mitochondrion] + Diphosphate [mitochondrion] + Butanoyl-CoA [mitochondrion]. FACOAL40im ATP + Butanoic acid + CoA --> AMP + Diphosphate + Butanoyl-CoA (EC 6.2.1.2), encoded by ACSM3 or ACSM6.

Ketogenesis
- H2O [mitochondrion] + Acetyl-CoA [mitochondrion] + Acetoacetyl-CoA [mitochondrion] + 0.0653184 prot_pool pseudometabolite for unmeasured proteins [autoPACMEN] => H [mitochondrion] + CoA [mitochondrion] + (S)-3-Hydroxy-3-methylglutaryl-CoA [mitochondrion]. HMGCOASim Acetyl-CoA + H2O + Acetoacetyl-CoA --> S)-3-Hydroxy-3-methylglutaryl-CoA + CoA (EC 2.3.3.10), encoded by HMGCS2. Closed in the default model.

Threonine degradation
- L-Threonine [cytosol] + 0.000526008 prot_pool pseudometabolite for unmeasured proteins [autoPACMEN] => Ammonia [cytosol] + 2-Oxobutanoate [cytosol]. THRD L L-Threonine --> 2-Oxobutanoate + Ammonia (EC 4.3.1.19), encoded by SDS or SDSL.
- H [cytosol] + 0.18 Proton Motive Force [cytosol] + 2-Oxobutanoate [cytosol] => H [mitochondrion] + 0.18 Proton Motive Force [mitochondrion] + 2-Oxobutanoate [mitochondrion]. r1155 2-oxobutanoate transport into mitochondrion, encoded by unknown gene.

Cysteine degradation III
- H2O [cytosol] + L-Cysteine [cytosol] + 0.00727255 prot_pool pseudometabolite for unmeasured proteins [autoPACMEN] => Ammonia [cytosol] + H [cytosol] + Pyruvate [cytosol] + Hydrogen sulfide [cytosol]. r0193 L-Cysteine + H2O --> Hydrogen sulfide + Pyruvate + Ammonia (EC 4.4.1.1), encoded by CTH.

Proline degradation
- Ubiquinone [mitochondrion] + L-Proline [mitochondrion] + 0.00192826 prot_pool pseudometabolite for unmeasured proteins [autoPACMEN] => H [mitochondrion] + Ubiquinol [mitochondrion] + (S)-1-Pyrroline-5-carboxylate [mitochondrion]. PROD2mB MitoCore Proline + Q --> (S)-1-Pyrroline-5-carboxylate + QH2 (EC 1.5.5.2), encoded by PRODH.

Proline degradation/synthesis
- L-Glutamate 5-semialdehyde <=> H2O + H + (S)-1-Pyrroline-5-carboxylate in the mitochondrion. G5SADrm L-Glutamate 5-semialdehyde --> (S)-1-Pyrroline-5-carboxylate + H2O, encoded by Non-Enzymatic.

GABA shunt - transport
- 4-Aminobutanoate [cytosol] <=> 4-Aminobutanoate [mitochondrion]. 4ABUTtm 4-aminobutanoate (GABA) mitochondrial transport, encoded by unknown gene.

Serine degradation
- L-Serine [cytosol] + 0.00331657 prot_pool pseudometabolite for unmeasured proteins [autoPACMEN] => Ammonia [cytosol] + Pyruvate [cytosol]. r0060 L-Serine --> Pyruvate + Ammonia (EC 4.3.1.17, 4.3.1.19), encoded by SDS or SRR or SDSL.

Citrulline biosynthesis
- Ammonia [mitochondrion] + 2 ATP [mitochondrion] + HCO3- [mitochondrion] + 0.0102958 prot_pool pseudometabolite for unmeasured proteins [autoPACMEN] => 2 H [mitochondrion] + 2 ADP [mitochondrion] + Orthophosphate [mitochondrion] + Carbamoyl phosphate [mitochondrion]. CBPSam 2 ATP + Ammonia + HCO3 --> 2 ADP + Orthophosphate + Carbamoyl phosphate (EC 6.3.4.16), encoded by CPS1.
- L-Ornithine [mitochondrion] + Carbamoyl phosphate [mitochondrion] + 0.000227783 prot_pool pseudometabolite for unmeasured proteins [autoPACMEN] => H [mitochondrion] + Orthophosphate [mitochondrion] + L-Citrulline [mitochondrion]. OCBTm Carbamoyl phosphate + L-Ornithine --> Orthophosphate + L-Citrulline (EC 2.1.3.3), encoded by OTC.

NOS Signalling
- Oxygen [cytosol] + H [cytosol] + NADPH [cytosol] + L-Arginine [cytosol] + 0.00743294 prot_pool pseudometabolite for unmeasured proteins [autoPACMEN] => H2O [cytosol] + NADP [cytosol] + N(omega)-Hydroxyarginine [cytosol]. NOS1 L-Arginine + Oxygen + NADPH + H+ --> N-(omega)-Hydroxyarginine + NADP+ + H2O (EC 1.14.13.39), encoded by NOS2.
- Oxygen [cytosol] + NADPH [cytosol] + N(omega)-Hydroxyarginine [cytosol] + 0.00743294 prot_pool pseudometabolite for unmeasured proteins [autoPACMEN] => H2O [cytosol] + H [cytosol] + NADP [cytosol] + L-Citrulline [cytosol] + Nitric oxide [cytosol]. NOS2 NADPH + 2 N-(omega)-Hydroxyarginine + 2 Oxygen + H+ --> NADP+ + 2 Nitric oxide + 2 L-Citrulline + 2 H2O (EC 1.14.13.39), encoded by NOS2.

Glutathione degradation
- H2O [cytosol] + Glutathione [cytosol] + 0.00112693 prot_pool pseudometabolite for unmeasured proteins [autoPACMEN] => L-Glutamate [cytosol] + Cys-Gly [cytosol]. r0129 Glutathione + H2O --> Cys-Gly + L-Glutamate (EC 3.4.19.13), encoded by GGT6 or GGT7.
- H2O [cytosol] + Cys-Gly [cytosol] + 0.0060253 prot_pool pseudometabolite for unmeasured proteins [autoPACMEN] => Glycine [cytosol] + L-Cysteine [cytosol]. AMPTASECG Cys-Gly + H2O --> L-Cysteine + Glycine (EC 3.4.11.2), encoded by ANPEP.

Asparagine synthesis
- H2O [cytosol] + ATP [cytosol] + L-Aspartate [cytosol] + L-Glutamine [cytosol] + 0.0108367 prot_pool pseudometabolite for unmeasured proteins [autoPACMEN] => H [cytosol] + L-Glutamate [cytosol] + AMP [cytosol] + Diphosphate [cytosol] + L-Asparagine [cytosol]. ASNS1 ATP + L-Aspartate + L-Glutamine + H2O --> AMP + Diphosphate + L-Asparagine + L-Glutamate (EC 6.3.5.4), encoded by ASNS.

Asparagine degradation
- H2O [cytosol] + L-Asparagine [cytosol] + 0.00058317 prot_pool pseudometabolite for unmeasured proteins [autoPACMEN] => Ammonia [cytosol] + L-Aspartate [cytosol]. r0127 L-Asparagine + H2O --> L-Aspartate + Ammonia (EC 3.5.1.1), encoded by ASPG.

Beta-alanine synthesis
- H [cytosol] + L-Aspartate [cytosol] + 0.0126594 prot_pool pseudometabolite for unmeasured proteins [autoPACMEN] => CO2 [cytosol] + beta-Alanine [cytosol]. ASP1DC L-Aspartate --> beta-Alanine + CO2 (EC 4.1.1.11), encoded by GADL1. Closed in the default model.

Acetate production
- H2O [cytosol] + Acetyl-CoA [cytosol] + 0.00237351 prot_pool pseudometabolite for unmeasured proteins [autoPACMEN] => H [cytosol] + CoA [cytosol] + Acetate [cytosol]. ACOAHi Acetyl-CoA + H2O --> CoA + Acetate (EC 3.1.2.1), encoded by ACOT12.

Electron transport chain CIV
- Oxygen [mitochondrion] + 4 Ferrocytochrome c [mitochondrion] + 8 Proton Motive Force [mitochondrion] + 1.45027e-07 Pseudo-metabolite of protein ENSG00000198712 [sMOMENT] + 1.45027e-07 Pseudo-metabolite of protein ENSG00000131143 [sMOMENT] + 1.45027e-07 Pseudo-metabolite of protein ENSG00000178741 [sMOMENT] + 1.45027e-07 Pseudo-metabolite of protein ENSG00000135940 [sMOMENT] + 1.45027e-07 Pseudo-metabolite of protein ENSG00000111775 [sMOMENT] + 1.45027e-07 Pseudo-metabolite of protein ENSG00000126267 [sMOMENT] + 1.45027e-07 Pseudo-metabolite of protein ENSG00000164919 [sMOMENT] + 1.45027e-07 Pseudo-metabolite of protein ENSG00000112695 [sMOMENT] + 1.45027e-07 Pseudo-metabolite of protein ENSG00000127184 [sMOMENT] + 4.50938e-05 prot_pool pseudometabolite for unmeasured proteins [autoPACMEN] => 2 H2O [mitochondrion] + 4 Proton Motive Force [cytosol] + 4 Ferricytochrome c [mitochondrion]. CIV MitoCore cytochrome c oxidase (EC 1.9.3.1), encoded by MT-CO1 and MT-CO2 and MT-CO3 and COX4I1 and COX4I2 and COX5A and COX5B and COX6A1 and COX6A2 and COX6B1 and COX6B2 and COX6C and COX7A1 and COX7A2 and COX7A2L and COX7B and COX7C and COX7A2L and COX8A and COX8C.

Ketogenesis / Leucine degradation
- (S)-3-Hydroxy-3-methylglutaryl-CoA [mitochondrion] + 3.51335e-06 Pseudo-metabolite of protein ENSG00000117305 [sMOMENT] + 0.000120719 prot_pool pseudometabolite for unmeasured proteins [autoPACMEN] => Acetyl-CoA [mitochondrion] + Acetoacetate [mitochondrion]. HMGLm (S)-3-Hydroxy-3-methylglutaryl-CoA --> Acetyl-CoA + Acetoacetate (EC 4.1.3.4), encoded by HMGCL.

Tryptophan / Lysine Metabolism
- NAD [mitochondrion] + 2-Oxoadipate [mitochondrion] + CoA [mitochondrion] + 1.04822e-06 Pseudo-metabolite of protein ENSG00000105953 [sMOMENT] + 1.04822e-06 Pseudo-metabolite of protein ENSG00000119689 [sMOMENT] + 1.04822e-06 Pseudo-metabolite of protein ENSG00000091140 [sMOMENT] + 0.00022942 prot_pool pseudometabolite for unmeasured proteins [autoPACMEN] => NADH [mitochondrion] + CO2 [mitochondrion] + Glutaryl-CoA [mitochondrion]. 2OXOADOXm 2-Oxoadipate + CoA + NAD+ --> Glutaryl-CoA + CO2 + NADH + H+ (EC 1.2.4.2, 2.3.1.61, 1.8.1.4), encoded by OGDH and DLST and DLD.
- H [mitochondrion] + Glutaryl-CoA [mitochondrion] + Ubiquinone [mitochondrion] + 5.78704e-05 Pseudo-metabolite of protein ENSG00000105607 [sMOMENT] + 0.00278513 prot_pool pseudometabolite for unmeasured proteins [autoPACMEN] => CO2 [mitochondrion] + Crotonoyl-CoA [mitochondrion] + Ubiquinol [mitochondrion]. r0541 Glutaryl-CoA + Q --> QH2 + Crotonoyl-CoA + CO2 (EC 1.3.8.6), encoded by GCDH.

Proline / ornithine degradation
- H2O [mitochondrion] + NAD [mitochondrion] + L-Glutamate 5-semialdehyde [mitochondrion] + 0.000198413 Pseudo-metabolite of protein ENSG00000159423 [sMOMENT] + 0.0122458 prot_pool pseudometabolite for unmeasured proteins [autoPACMEN] => 2 H [mitochondrion] + NADH [mitochondrion] + L-Glutamate [mitochondrion]. r0074 L-Glutamate 5-semialdehyde + NAD+ + H2O --> L-Glutamate + NADH + H+ (EC 1.2.1.88), encoded by ALDH4A1.

Glutamate degradation/synthesis - cytosolic
- H2O [cytosol] + NAD [cytosol] + L-Glutamate [cytosol] + 2.70124e-06 Pseudo-metabolite of protein ENSG00000148672 [sMOMENT] + 0.000165851 prot_pool pseudometabolite for unmeasured proteins [autoPACMEN] => Ammonia [cytosol] + H [cytosol] + NADH [cytosol] + 2-Oxoglutarate [cytosol]. GLUDxi L-Glutamate + NAD+ + H2O --> 2-Oxoglutarate + NH3 + NADH + H+ (EC 1.4.1.3), encoded by GLUD1.
- H2O [cytosol] + NADP [cytosol] + L-Glutamate [cytosol] + 2.70124e-06 Pseudo-metabolite of protein ENSG00000148672 [sMOMENT] + 0.000165851 prot_pool pseudometabolite for unmeasured proteins [autoPACMEN] => Ammonia [cytosol] + H [cytosol] + NADPH [cytosol] + 2-Oxoglutarate [cytosol]. GLUDy L-Glutamate + NADP+ + H2O --> 2-Oxoglutarate + NH3 + NADPH + H+ (EC 1.4.1.3), encoded by GLUD1.

Glutamine synthesis
- Ammonia [cytosol] + ATP [cytosol] + L-Glutamate [cytosol] + 5.8418e-05 Pseudo-metabolite of protein ENSG00000135821 [sMOMENT] + 0.0024573 prot_pool pseudometabolite for unmeasured proteins [autoPACMEN] => H [cytosol] + ADP [cytosol] + Orthophosphate [cytosol] + L-Glutamine [cytosol]. GLNS ATP + L-Glutamate + NH3 --> ADP + Orthophosphate + L-Glutamine (EC 6.3.1.2), encoded by GLUL.

Glutamine degradation
- H2O [mitochondrion] + L-Glutamine [mitochondrion] + 0.000217767 prot_pool pseudometabolite for unmeasured proteins [autoPACMEN] => Ammonia [mitochondrion] + L-Glutamate [mitochondrion] + arm reaction metabolite for splitting of GLUNm [sMOMENT]. GLUNm L-Glutamine + H2O --> L-Glutamate + NH3 (EC 3.5.1.2), encoded by GLS2.
- H2O [mitochondrion] + L-Glutamine [mitochondrion] + 3.28343e-06 Pseudo-metabolite of protein ENSG00000115419 [sMOMENT] + 0.000241204 prot_pool pseudometabolite for unmeasured proteins [autoPACMEN] => Ammonia [mitochondrion] + L-Glutamate [mitochondrion] + arm reaction metabolite for splitting of GLUNm [sMOMENT]. GLUNm L-Glutamine + H2O --> L-Glutamate + NH3 (EC 3.5.1.2), encoded by GLS.

Glutamine degradation - cytosolic
- H2O [cytosol] + L-Glutamine [cytosol] + 3.28343e-06 Pseudo-metabolite of protein ENSG00000115419 [sMOMENT] + 0.000241204 prot_pool pseudometabolite for unmeasured proteins [autoPACMEN] => Ammonia [cytosol] + L-Glutamate [cytosol] + arm reaction metabolite for splitting of GLUN_MitoCore [sMOMENT]. GLUN MitoCore L-Glutamine + H2O --> L-Glutamate + NH3 (EC 3.5.1.2), encoded by GLS.
- H2O [cytosol] + L-Glutamine [cytosol] + 3.28343e-06 Pseudo-metabolite of protein ENSG00000084774 [sMOMENT] + 0.00079782 prot_pool pseudometabolite for unmeasured proteins [autoPACMEN] => Ammonia [cytosol] + L-Glutamate [cytosol] + arm reaction metabolite for splitting of GLUN_MitoCore [sMOMENT]. GLUN MitoCore L-Glutamine + H2O --> L-Glutamate + NH3 (EC 3.5.1.2), encoded by CAD.

Glutathione synthesis
- ATP [cytosol] + L-Glutamate [cytosol] + L-Cysteine [cytosol] + 8.81834e-05 Pseudo-metabolite of protein ENSG00000001084 [sMOMENT] + 0.00641675 prot_pool pseudometabolite for unmeasured proteins [autoPACMEN] => H [cytosol] + ADP [cytosol] + Orthophosphate [cytosol] + gamma-L-Glutamyl-L-cysteine [cytosol]. GLUCYS ATP + L-Glutamate + L-Cysteine --> ADP + Orthophosphate + gamma-L-Glutamyl-L-cysteine (EC 6.3.2.2), encoded by GCLC.
- ATP [cytosol] + Glycine [cytosol] + gamma-L-Glutamyl-L-cysteine [cytosol] + 1.06838e-05 Pseudo-metabolite of protein ENSG00000100983 [sMOMENT] + 0.000559669 prot_pool pseudometabolite for unmeasured proteins [autoPACMEN] => H [cytosol] + ADP [cytosol] + Orthophosphate [cytosol] + Glutathione [cytosol]. GTHS ATP + gamma-L-Glutamyl-L-cysteine + Glycine --> ADP + Orthophosphate + Glutathione (EC 6.3.2.3), encoded by GSS.

Ornithine degradation
- 2-Oxoglutarate [mitochondrion] + L-Ornithine [mitochondrion] + 0.00302965 prot_pool pseudometabolite for unmeasured proteins [autoPACMEN] => L-Glutamate [mitochondrion] + L-Glutamate 5-semialdehyde [mitochondrion]. ORNTArm L-Ornithine + 2-Oxoglutarate --> L-Glutamate 5-semialdehyde + L-Glutamate (EC 2.6.1.13), encoded by OAT.
- L-Glutamate [mitochondrion] + L-Glutamate 5-semialdehyde [mitochondrion] + 0.00302965 prot_pool pseudometabolite for unmeasured proteins [autoPACMEN] => 2-Oxoglutarate [mitochondrion] + L-Ornithine [mitochondrion]. ORNTArm L-Ornithine + 2-Oxoglutarate --> L-Glutamate 5-semialdehyde + L-Glutamate (EC 2.6.1.13), encoded by OAT.

Electron transport chain CI
- H [mitochondrion] + 3.996 Proton Motive Force [mitochondrion] + NADH [mitochondrion] + 0.999 Ubiquinone [mitochondrion] + 0.002 Oxygen [mitochondrion] + 8.7707e-08 Pseudo-metabolite of protein ENSG00000115286 [sMOMENT] + 8.7707e-08 Pseudo-metabolite of protein ENSG00000110717 [sMOMENT] + 8.7707e-08 Pseudo-metabolite of protein ENSG00000178127 [sMOMENT] + 8.7707e-08 Pseudo-metabolite of protein ENSG00000213619 [sMOMENT] + 8.7707e-08 Pseudo-metabolite of protein ENSG00000158864 [sMOMENT] + 8.7707e-08 Pseudo-metabolite of protein ENSG00000167792 [sMOMENT] + 8.7707e-08 Pseudo-metabolite of protein ENSG00000023228 [sMOMENT] + 8.7707e-08 Pseudo-metabolite of protein ENSG00000198888 [sMOMENT] + 8.7707e-08 Pseudo-metabolite of protein ENSG00000198840 [sMOMENT] + 8.7707e-08 Pseudo-metabolite of protein ENSG00000198786 [sMOMENT] + 8.7707e-08 Pseudo-metabolite of protein ENSG00000145494 [sMOMENT] + 8.7707e-08 Pseudo-metabolite of protein ENSG00000184752 [sMOMENT] + 8.7707e-08 Pseudo-metabolite of protein ENSG00000164258 [sMOMENT] + 8.7707e-08 Pseudo-metabolite of protein ENSG00000139180 [sMOMENT] + 8.7707e-08 Pseudo-metabolite of protein ENSG00000004779 [sMOMENT] + 8.7707e-08 Pseudo-metabolite of protein ENSG00000131495 [sMOMENT] + 8.7707e-08 Pseudo-metabolite of protein ENSG00000119013 [sMOMENT] + 8.7707e-08 Pseudo-metabolite of protein ENSG00000128609 [sMOMENT] + 8.7707e-08 Pseudo-metabolite of protein ENSG00000184983 [sMOMENT] + 8.7707e-08 Pseudo-metabolite of protein ENSG00000174886 [sMOMENT] + 8.7707e-08 Pseudo-metabolite of protein ENSG00000168653 [sMOMENT] + 8.7707e-08 Pseudo-metabolite of protein ENSG00000065518 [sMOMENT] + 8.7707e-08 Pseudo-metabolite of protein ENSG00000186010 [sMOMENT] + 8.7707e-08 Pseudo-metabolite of protein ENSG00000119421 [sMOMENT] + 8.7707e-08 Pseudo-metabolite of protein ENSG00000147684 [sMOMENT] + 8.7707e-08 Pseudo-metabolite of protein ENSG00000140990 [sMOMENT] + 8.7707e-08 Pseudo-metabolite of protein ENSG00000166136 [sMOMENT] + 8.7707e-08 Pseudo-metabolite of protein ENSG00000151366 [sMOMENT] + 8.7707e-08 Pseudo-metabolite of protein ENSG00000267855 [sMOMENT] + 8.7707e-08 Pseudo-metabolite of protein ENSG00000189043 [sMOMENT] + 8.7707e-08 Pseudo-metabolite of protein ENSG00000183648 [sMOMENT] + 8.7707e-08 Pseudo-metabolite of protein ENSG00000130414 [sMOMENT] + 8.7707e-08 Pseudo-metabolite of protein ENSG00000165264 [sMOMENT] + 8.73349e-05 prot_pool pseudometabolite for unmeasured proteins [autoPACMEN] => 3.996 Proton Motive Force [cytosol] + NAD [mitochondrion] + 0.999 Ubiquinol [mitochondrion] + 0.002 O2.- [mitochondrion]. CI MitoCore NADH dehydrogenase (EC 1.6.5.3, 1.6.5.8, 1.6.5.9), encoded by NDUFS7 and NDUFS8 and NDUFV2 and NDUFS3 and NDUFS2 and NDUFV1 and NDUFS1 and MT-ND1 and MT-ND2 and MT-ND3 and MT-ND4 and MT-ND4L and MT-ND5 and MT-ND6 and NDUFS6 and NDUFA12 and NDUFS4 and NDUFA9 and NDUFAB1 and NDUFA2 and NDUFB3 and NDUFA5 and NDUFA6 and NDUFA11 and NDUFB11 and NDUFS5 and NDUFB4 and NDUFA13 and NDUFB7 and NDUFA8 and NDUFB9 and NDUFB10 and NDUFB8 and NDUFC2 and NDUFB2 and NDUFA7 and NDUFA3 and COXFA4 and NDUFB5 and NDUFB1 and NDUFC1 and NDUFA10 and COXFA4L2 and NDUFV3 and NDUFB6.
- 3.996 Proton Motive Force [cytosol] + NAD [mitochondrion] + 0.999 Ubiquinol [mitochondrion] + 0.002 O2.- [mitochondrion] + 5.42005e-07 Pseudo-metabolite of protein ENSG00000115286 [sMOMENT] + 5.42005e-07 Pseudo-metabolite of protein ENSG00000110717 [sMOMENT] + 5.42005e-07 Pseudo-metabolite of protein ENSG00000178127 [sMOMENT] + 5.42005e-07 Pseudo-metabolite of protein ENSG00000213619 [sMOMENT] + 5.42005e-07 Pseudo-metabolite of protein ENSG00000158864 [sMOMENT] + 5.42005e-07 Pseudo-metabolite of protein ENSG00000167792 [sMOMENT] + 5.42005e-07 Pseudo-metabolite of protein ENSG00000023228 [sMOMENT] + 5.42005e-07 Pseudo-metabolite of protein ENSG00000198888 [sMOMENT] + 5.42005e-07 Pseudo-metabolite of protein ENSG00000198840 [sMOMENT] + 5.42005e-07 Pseudo-metabolite of protein ENSG00000198786 [sMOMENT] + 5.42005e-07 Pseudo-metabolite of protein ENSG00000145494 [sMOMENT] + 5.42005e-07 Pseudo-metabolite of protein ENSG00000184752 [sMOMENT] + 5.42005e-07 Pseudo-metabolite of protein ENSG00000164258 [sMOMENT] + 5.42005e-07 Pseudo-metabolite of protein ENSG00000139180 [sMOMENT] + 5.42005e-07 Pseudo-metabolite of protein ENSG00000004779 [sMOMENT] + 5.42005e-07 Pseudo-metabolite of protein ENSG00000131495 [sMOMENT] + 5.42005e-07 Pseudo-metabolite of protein ENSG00000119013 [sMOMENT] + 5.42005e-07 Pseudo-metabolite of protein ENSG00000128609 [sMOMENT] + 5.42005e-07 Pseudo-metabolite of protein ENSG00000184983 [sMOMENT] + 5.42005e-07 Pseudo-metabolite of protein ENSG00000174886 [sMOMENT] + 5.42005e-07 Pseudo-metabolite of protein ENSG00000168653 [sMOMENT] + 5.42005e-07 Pseudo-metabolite of protein ENSG00000065518 [sMOMENT] + 5.42005e-07 Pseudo-metabolite of protein ENSG00000186010 [sMOMENT] + 5.42005e-07 Pseudo-metabolite of protein ENSG00000119421 [sMOMENT] + 5.42005e-07 Pseudo-metabolite of protein ENSG00000147684 [sMOMENT] + 5.42005e-07 Pseudo-metabolite of protein ENSG00000140990 [sMOMENT] + 5.42005e-07 Pseudo-metabolite of protein ENSG00000166136 [sMOMENT] + 5.42005e-07 Pseudo-metabolite of protein ENSG00000151366 [sMOMENT] + 5.42005e-07 Pseudo-metabolite of protein ENSG00000267855 [sMOMENT] + 5.42005e-07 Pseudo-metabolite of protein ENSG00000189043 [sMOMENT] + 5.42005e-07 Pseudo-metabolite of protein ENSG00000183648 [sMOMENT] + 5.42005e-07 Pseudo-metabolite of protein ENSG00000130414 [sMOMENT] + 5.42005e-07 Pseudo-metabolite of protein ENSG00000165264 [sMOMENT] + 0.000539706 prot_pool pseudometabolite for unmeasured proteins [autoPACMEN] => H [mitochondrion] + 3.996 Proton Motive Force [mitochondrion] + NADH [mitochondrion] + 0.999 Ubiquinone [mitochondrion] + 0.002 Oxygen [mitochondrion]. CI MitoCore NADH dehydrogenase (EC 1.6.5.3, 1.6.5.8, 1.6.5.9), encoded by NDUFS7 and NDUFS8 and NDUFV2 and NDUFS3 and NDUFS2 and NDUFV1 and NDUFS1 and MT-ND1 and MT-ND2 and MT-ND3 and MT-ND4 and MT-ND4L and MT-ND5 and MT-ND6 and NDUFS6 and NDUFA12 and NDUFS4 and NDUFA9 and NDUFAB1 and NDUFA2 and NDUFB3 and NDUFA5 and NDUFA6 and NDUFA11 and NDUFB11 and NDUFS5 and NDUFB4 and NDUFA13 and NDUFB7 and NDUFA8 and NDUFB9 and NDUFB10 and NDUFB8 and NDUFC2 and NDUFB2 and NDUFA7 and NDUFA3 and COXFA4 and NDUFB5 and NDUFB1 and NDUFC1 and NDUFA10 and COXFA4L2 and NDUFV3 and NDUFB6.

Electron transport chain CII
- Ubiquinone [mitochondrion] + Succinate [mitochondrion] + 5.14403e-06 Pseudo-metabolite of protein ENSG00000073578 [sMOMENT] + 5.14403e-06 Pseudo-metabolite of protein ENSG00000117118 [sMOMENT] + 0.000632366 prot_pool pseudometabolite for unmeasured proteins [autoPACMEN] => Ubiquinol [mitochondrion] + Fumarate [mitochondrion]. CII MitoCore succinate dehydrogenase (EC 1.3.5.1), encoded by SDHA and SDHB and SDHC.
- Ubiquinol [mitochondrion] + Fumarate [mitochondrion] + 7.50751e-07 Pseudo-metabolite of protein ENSG00000073578 [sMOMENT] + 7.50751e-07 Pseudo-metabolite of protein ENSG00000117118 [sMOMENT] + 9.22913e-05 prot_pool pseudometabolite for unmeasured proteins [autoPACMEN] => Ubiquinone [mitochondrion] + Succinate [mitochondrion]. CII MitoCore succinate dehydrogenase (EC 1.3.5.1), encoded by SDHA and SDHB and SDHC.

Electron transport chain CIII
- 2 Proton Motive Force [mitochondrion] + 2 Ferricytochrome c [mitochondrion] + Ubiquinol [mitochondrion] + 6.99436e-08 Pseudo-metabolite of protein ENSG00000179091 [sMOMENT] + 6.99436e-08 Pseudo-metabolite of protein ENSG00000172115 [sMOMENT] + 6.99436e-08 Pseudo-metabolite of protein ENSG00000169021 [sMOMENT] + 6.99436e-08 Pseudo-metabolite of protein ENSG00000156467 [sMOMENT] + 6.99436e-08 Pseudo-metabolite of protein ENSG00000173660 [sMOMENT] + 6.99436e-08 Pseudo-metabolite of protein ENSG00000140740 [sMOMENT] + 6.99436e-08 Pseudo-metabolite of protein ENSG00000010256 [sMOMENT] + 6.99436e-08 Pseudo-metabolite of protein ENSG00000127540 [sMOMENT] + 2.10705e-05 prot_pool pseudometabolite for unmeasured proteins [autoPACMEN] => 4 Proton Motive Force [cytosol] + Ubiquinone [mitochondrion] + 2 Ferrocytochrome c [mitochondrion]. CIII MitoCore cytochrome c reductase (EC 1.10.2.2), encoded by MT-CYB and CYC1 and CYCS and UQCRFS1 and UQCRB and UQCRH and UQCRC2 and UQCRC1 and UQCR11 and UQCR10 and TTC19.
- 4 Proton Motive Force [cytosol] + Ubiquinone [mitochondrion] + 2 Ferrocytochrome c [mitochondrion] + 3.51617e-06 Pseudo-metabolite of protein ENSG00000179091 [sMOMENT] + 3.51617e-06 Pseudo-metabolite of protein ENSG00000172115 [sMOMENT] + 3.51617e-06 Pseudo-metabolite of protein ENSG00000169021 [sMOMENT] + 3.51617e-06 Pseudo-metabolite of protein ENSG00000156467 [sMOMENT] + 3.51617e-06 Pseudo-metabolite of protein ENSG00000173660 [sMOMENT] + 3.51617e-06 Pseudo-metabolite of protein ENSG00000140740 [sMOMENT] + 3.51617e-06 Pseudo-metabolite of protein ENSG00000010256 [sMOMENT] + 3.51617e-06 Pseudo-metabolite of protein ENSG00000127540 [sMOMENT] + 0.00105925 prot_pool pseudometabolite for unmeasured proteins [autoPACMEN] => 2 Proton Motive Force [mitochondrion] + 2 Ferricytochrome c [mitochondrion] + Ubiquinol [mitochondrion]. CIII MitoCore cytochrome c reductase (EC 1.10.2.2), encoded by MT-CYB and CYC1 and CYCS and UQCRFS1 and UQCRB and UQCRH and UQCRC2 and UQCRC1 and UQCR11 and UQCR10 and TTC19.

FA and ketone body metabolism / Ketogenesis
- 2 Acetyl-CoA [mitochondrion] + 8.97505e-07 Pseudo-metabolite of protein ENSG00000075239 [sMOMENT] + 4.05672e-05 prot_pool pseudometabolite for unmeasured proteins [autoPACMEN] => CoA [mitochondrion] + Acetoacetyl-CoA [mitochondrion]. ACACT1rm 2 Acetyl-CoA --> CoA + Acetoacetyl-CoA (EC 2.3.1.9), encoded by ACAT1.
- CoA [mitochondrion] + Acetoacetyl-CoA [mitochondrion] + 6.92713e-06 Pseudo-metabolite of protein ENSG00000075239 [sMOMENT] + 0.000313106 prot_pool pseudometabolite for unmeasured proteins [autoPACMEN] => 2 Acetyl-CoA [mitochondrion]. ACACT1rm 2 Acetyl-CoA --> CoA + Acetoacetyl-CoA (EC 2.3.1.9), encoded by ACAT1.